# Metabolic pathways - Rhizobium etli CFN 42 (part 7 of 10)
KEGG pathway ret01100
Organism: Rhizobium etli CFN 42 (Prokaryotes > Bacteria > Alphaproteobacteria > Rhizobium)
The steps and any description are KEGG's general ones. This genome's genes are matched to them by orthology.

[Further reactions]
* L-erythro-4-Hydroxyglutamate <=> L-1-Pyrroline-3-hydroxy-5-carboxylate. L-1-Pyrroline-3-hydroxy-5-carboxylate + NAD+ + 2 H2O <=> L-erythro-4-Hydroxyglutamate + NADH + H+ (R04444, EC 1.2.1.88). Catalysed by RHH-type transcriptional regulator, proline utilization regulon repressor / proline dehydrogenase / delta 1-pyrroline-5-carboxylate dehydrogenase: putA.
* L-erythro-4-Hydroxyglutamate <=> L-1-Pyrroline-3-hydroxy-5-carboxylate. L-1-Pyrroline-3-hydroxy-5-carboxylate + NADP+ + 2 H2O <=> L-erythro-4-Hydroxyglutamate + NADPH + H+ (R04445, EC 1.2.1.88). Catalysed by RHH-type transcriptional regulator, proline utilization regulon repressor / proline dehydrogenase / delta 1-pyrroline-5-carboxylate dehydrogenase: putA.
* L-erythro-4-Hydroxyglutamate <=> L-4-Hydroxyglutamate semialdehyde. L-erythro-4-Hydroxyglutamate + NADH + H+ <=> L-4-Hydroxyglutamate semialdehyde + NAD+ + H2O (R05051, EC 1.2.1.88). Catalysed by RHH-type transcriptional regulator, proline utilization regulon repressor / proline dehydrogenase / delta 1-pyrroline-5-carboxylate dehydrogenase: putA.
* (4R)-4-Hydroxy-2-oxoglutarate <=> L-erythro-4-Hydroxyglutamate. D-Aspartate + (4R)-4-Hydroxy-2-oxoglutarate <=> Oxaloacetate + L-erythro-4-Hydroxyglutamate (R05053, EC 2.6.1.21). Catalysed by D-alanine transaminase: RHE_CH01953.
* Glyoxylate <=> Glycolate. Glycolate + Acceptor <=> Glyoxylate + Reduced acceptor (R00476, EC 1.1.99.14). Catalysed by glycolate dehydrogenase FAD-linked subunit: glcD; glycolate dehydrogenase FAD-binding subunit: glcE; glycolate dehydrogenase iron-sulfur subunit: glcF.
* Hydroxypyruvate <=> 2-Hydroxy-3-oxopropanoate (R01394, EC 5.3.1.22). Catalysed by hydroxypyruvate isomerase: RHE_CH02358, RHE_CH03366.
* Glycine <=> L-2-Amino-3-oxobutanoic acid. Acetyl-CoA + Glycine <=> CoA + L-2-Amino-3-oxobutanoic acid (R00371, EC 2.3.1.29). Catalysed by glycine C-acetyltransferase: kbl (RHE_CH02952).
* Glycine <=> L-Threonine. L-Threonine <=> Glycine + Acetaldehyde (R00751, EC 4.1.2.48). Catalysed by threonine aldolase: RHE_CH03568.
* L-Threonine <=> L-2-Amino-3-oxobutanoic acid. L-Threonine + NAD+ <=> L-2-Amino-3-oxobutanoic acid + NADH + H+ (R01465, EC 1.1.1.103). Catalysed by threonine 3-dehydrogenase: tdh (RHE_CH02951).
* L-Aspartate <=> D-Aspartate (R00491, EC 5.1.1.13). Catalysed by aspartate racemase: RHE_CH02763.
* Pyruvate <=> (S)-Lactate. (S)-Lactate + 2 Ferricytochrome c <=> Pyruvate + 2 Ferrocytochrome c + 2 H+ (R00196, EC 1.1.2.3). Catalysed by L-lactate dehydrogenase (cytochrome): lldD1 (RHE_CH00425), lldD2 (RHE_CH01847), lldD3 (RHE_CH03131).
* Acetate <=> Acetyl adenylate. ATP + Acetate <=> Diphosphate + Acetyl adenylate (R00316, EC 6.2.1.1). Catalysed by acetyl-CoA synthetase: RHE_CH03773, acsA2.
* Acetyl adenylate <=> Acetyl-CoA. Acetyl adenylate + CoA <=> AMP + Acetyl-CoA (R00236, EC 6.2.1.1). Catalysed by acetyl-CoA synthetase: RHE_CH03773, acsA2.
* Acetaldehyde <=> Acetate. Acetaldehyde + NAD+ + H2O <=> Acetate + NADH + H+ (R00710, EC 1.2.1.3). Catalysed by aldehyde dehydrogenase (NAD+): RHE_PF00338, RHE_PF00359.
* Acetaldehyde <=> Acetate. Acetaldehyde + NADP+ + H2O <=> Acetate + NADPH + H+ (R00711, EC 1.2.1.-). Catalysed by aldehyde dehydrogenase: RHE_CH03723.
* Methylphosphonate <=> alpha-D-Ribose 1-methylphosphonate 5-triphosphate. ATP + Methylphosphonate <=> alpha-D-Ribose 1-methylphosphonate 5-triphosphate + Adenine (R10185, EC 2.7.8.37). Catalysed by alpha-D-ribose 1-methylphosphonate 5-triphosphate synthase subunit PhnL: RHE_CH00162; alpha-D-ribose 1-methylphosphonate 5-triphosphate synthase subunit PhnI: phnI (RHE_CH00165); alpha-D-ribose 1-methylphosphonate 5-triphosphate synthase subunit PhnH: phnH (RHE_CH00166); alpha-D-ribose 1-methylphosphonate 5-triphosphate synthase subunit PhnG: phnG (RHE_CH00167).
* alpha-D-Ribose 1-methylphosphonate 5-triphosphate <=> alpha-D-Ribose 1-methylphosphonate 5-phosphate. alpha-D-Ribose 1-methylphosphonate 5-triphosphate + H2O <=> alpha-D-Ribose 1-methylphosphonate 5-phosphate + Diphosphate (R10186, EC 3.6.1.63). Catalysed by alpha-D-ribose 1-methylphosphonate 5-triphosphate diphosphatase: phnM1 (RHE_CH00155), phnM2 (RHE_CH01486).
* alpha-D-Ribose 1-methylphosphonate 5-phosphate <=> alpha-D-Ribose 1,2-cyclic phosphate 5-phosphate. alpha-D-Ribose 1-methylphosphonate 5-phosphate + S-Adenosyl-L-methionine + Reduced acceptor <=> alpha-D-Ribose 1,2-cyclic phosphate 5-phosphate + Methane + L-Methionine + 5'-Deoxyadenosine + Acceptor (R10204, EC 4.7.1.1). Catalysed by alpha-D-ribose 1-methylphosphonate 5-phosphate C-P lyase: phnJ (RHE_CH00164).
* alpha-D-Ribose 1,2-cyclic phosphate 5-phosphate <=> D-Ribose 1,5-bisphosphate. alpha-D-Ribose 1,2-cyclic phosphate 5-phosphate + H2O <=> D-Ribose 1,5-bisphosphate (R10205, EC 3.1.4.55). Catalysed by phosphoribosyl 1,2-cyclic phosphate phosphodiesterase: RHE_CH02155.
* D-Ribose 1,5-bisphosphate <=> 5-Phospho-alpha-D-ribose 1-diphosphate. D-Ribose 1,5-bisphosphate + ATP <=> 5-Phospho-alpha-D-ribose 1-diphosphate + ADP (R06836, EC 2.7.4.23). Catalysed by ribose 1,5-bisphosphokinase: gmk1 (RHE_CH00154).
* (S)-Lactate <=> Lactoyl-CoA. Lactoyl-CoA + Propanoate <=> (S)-Lactate + Propanoyl-CoA (R01449, EC 2.8.3.1). Catalysed by propionate CoA-transferase: RHE_CH01720.
* Pyruvate <=> (R)-Lactate. (R)-Lactate + 2 Ferricytochrome c <=> Pyruvate + 2 Ferrocytochrome c + 2 H+ (R00197, EC 1.1.2.4). Catalysed by D-lactate dehydrogenase (cytochrome): dld (RHE_CH02804).
* Acetyl phosphate <=> Acetate. Acetyl phosphate + H2O <=> Acetate + Orthophosphate (R00317, EC 3.6.1.7). Catalysed by acylphosphatase: RHE_CH02378.
* Pyruvate <=> Acetyl-CoA. Pyruvate + CoA + NAD+ <=> Acetyl-CoA + CO2 + NADH + H+ (R00209, EC 1.2.1.104). Catalysed by pyruvate dehydrogenase E1 component subunit alpha: pdhA1 (RHE_CH01933); pyruvate dehydrogenase E1 component subunit beta: pdhA2 (RHE_CH01934); dihydrolipoyl dehydrogenase: lpdAch1, lpdAch2, lpdAc; pyruvate dehydrogenase E2 component (dihydrolipoyllysine-residue acetyltransferase): pdhB (RHE_CH01935).
* Pyruvate <=> L-Cysteine. L-Cysteine + H2O <=> Hydrogen sulfide + Pyruvate + Ammonia (R00782, EC 4.4.1.13). Catalysed by cysteine-S-conjugate beta-lyase: metC.
* L-Cystine <=> Thiocysteine. L-Cystine + H2O <=> Pyruvate + Ammonia + Thiocysteine (R02408, EC 4.4.1.13). Catalysed by cysteine-S-conjugate beta-lyase: metC.
* L-Cysteate <=> 3-Sulfopyruvate. L-Cysteate + 2-Oxoglutarate <=> 3-Sulfopyruvate + L-Glutamate (R02433, EC 2.6.1.1). Catalysed by aspartate aminotransferase: aatAch, aatAc.
* Pyruvate <=> D-Alanine. D-Alanine + 2-Oxoglutarate <=> Pyruvate + D-Glutamate (R01148, EC 2.6.1.21). Catalysed by D-alanine transaminase: RHE_CH01953.
* D-Alanine <=> D-Alanyl-D-alanine. ATP + 2 D-Alanine <=> ADP + Orthophosphate + D-Alanyl-D-alanine (R01150, EC 6.3.2.4). Catalysed by D-alanine-D-alanine ligase: ddlA (RHE_CH02464), ddlB (RHE_CH02843).
* Pyruvate <=> D-Alanine. D-Amino acid + Pyruvate <=> 2-Oxo acid + D-Alanine (R01344, EC 2.6.1.21). Catalysed by D-alanine transaminase: RHE_CH01953.
* Pyruvate <=> Mercaptopyruvate. Mercaptopyruvate + Thioredoxin <=> Hydrogen sulfide + Pyruvate + Thioredoxin disulfide (R03105, EC 2.8.1.2). Catalysed by thiosulfate/3-mercaptopyruvate sulfurtransferase: sseA (RHE_CH01773).
* 3-Sulfinylpyruvate <=> 3-Sulfino-L-alanine. 3-Sulfino-L-alanine + 2-Oxoglutarate <=> 3-Sulfinylpyruvate + L-Glutamate (R02619, EC 2.6.1.1). Catalysed by aspartate aminotransferase: aatAch, aatAc.
* L-Cysteine + [Enzyme]-cysteine <=> [Enzyme]-S-sulfanylcysteine. [Enzyme]-cysteine + L-Cysteine <=> [Enzyme]-S-sulfanylcysteine + L-Alanine (R07460, EC 2.8.1.7). Catalysed by cysteine desulfurase: nifSch (RHE_CH02254), RHE_PD00222.
* Mercaptopyruvate <=> L-Cysteine. L-Cysteine + 2-Oxoglutarate <=> Mercaptopyruvate + Glutamate (R00896, EC 2.6.1.1). Catalysed by aspartate aminotransferase: aatAch, aatAc.
* Phosphoenolpyruvate <=> Pyruvate. Nucleoside triphosphate + Pyruvate <=> NDP + Phosphoenolpyruvate (R02320, EC 2.7.1.40). Catalysed by pyruvate kinase: pykA.
* Oxaloacetate <=> L-Aspartate. L-Aspartate + H2O + Oxygen <=> Oxaloacetate + Ammonia + Hydrogen peroxide (R00357, EC 1.4.3.16). Catalysed by L-aspartate oxidase: nadB.
* Glyoxylate <=> Glycolate. Glycolate + NAD+ <=> Glyoxylate + NADH + H+ (R00717, EC 1.1.1.26). Catalysed by glyoxylate reductase: RHE_CH00138.
* 2-Oxoglutarate <=> Succinyl-CoA. 2-Oxoglutarate + CoA + NAD+ <=> Succinyl-CoA + CO2 + NADH + H+ (R08549, EC 1.2.1.105). Catalysed by 2-oxoglutarate dehydrogenase E1 component: sucA; dihydrolipoyl dehydrogenase: lpdAch1, lpdAch2, lpdAc; 2-oxoglutarate dehydrogenase E2 component (dihydrolipoamide succinyltransferase): sucB.
* D-Glutamate <=> D-Glutamine. D-Glutamine + H2O <=> D-Glutamate + Ammonia (R01579, EC 3.5.1.2). Catalysed by glutaminase: glsA; phosphoribosylformylglycinamidine synthase subunit PurQ / glutaminase: purQ.
* Long-chain acyl-[acyl-carrier protein] <=> 5'-Methylthioadenosine. Acyl-[acyl-carrier protein] + S-Adenosyl-L-methionine <=> Acyl-carrier protein + 5'-Methylthioadenosine + N-Acyl-L-homoserine lactone (R08940, EC 2.3.1.184). Catalysed by acyl homoserine lactone synthase: cinI (RHE_CH02916); acyl homoserine lactone synthase: raiI (RHE_PF00440); acyl homoserine lactone synthase: traIa (RHE_PA00179).
* Succinate semialdehyde <=> 2,4-Dihydroxyhept-2-enedioate. Succinate semialdehyde + Pyruvate <=> 2,4-Dihydroxyhept-2-enedioate (R01647, EC 4.1.2.52). Catalysed by 4-hydroxy-2-oxoheptanedioate aldolase: hpaI (RHE_CH02300), RHE_PE00326.
* 2-Hydroxy-6-oxoocta-2,4,7-trienoate <=> 3-Vinylcatechol. 3-Vinylcatechol + Oxygen <=> 2-Hydroxy-6-oxoocta-2,4,7-trienoate (R05404, EC 1.13.11.2). Catalysed by catechol 2,3-dioxygenase: RHE_CH01232.
* 2-Methylpropanoyl-CoA <=> 2-Methylprop-2-enoyl-CoA. 2-Methylpropanoyl-CoA + Acceptor <=> 2-Methylprop-2-enoyl-CoA + Reduced acceptor (R02661, EC 1.3.8.1, 1.3.8.7). Catalysed by butyryl-CoA dehydrogenase: RHE_PC00069; acyl-CoA dehydrogenase: acd2, RHE_PC00127.
* 2-Methylprop-2-enoyl-CoA <=> (S)-3-Hydroxyisobutyryl-CoA. 2-Methylprop-2-enoyl-CoA + H2O <=> (S)-3-Hydroxyisobutyryl-CoA (R04224, EC 4.2.1.17). Catalysed by enoyl-CoA hydratase: rpsT; 3-hydroxyacyl-CoA dehydrogenase / enoyl-CoA hydratase / 3-hydroxybutyryl-CoA epimerase: fadB2.
* (S)-3-Hydroxyisobutyrate <=> (S)-Methylmalonate semialdehyde. (S)-3-Hydroxyisobutyrate + NAD+ <=> (S)-Methylmalonate semialdehyde + NADH + H+ (R05066, EC 1.1.1.31). Catalysed by 3-hydroxyisobutyrate dehydrogenase: RHE_PE00281.
* (S)-Methylmalonate semialdehyde <=> Propanoyl-CoA. (S)-Methylmalonate semialdehyde + CoA + NAD+ <=> Propanoyl-CoA + CO2 + NADH + H+ (R00935, EC 1.2.1.27). Catalysed by malonate-semialdehyde dehydrogenase (acetylating) / methylmalonate-semialdehyde dehydrogenase: iolA.
* (S)-Methylmalonate semialdehyde <=> Methylmalonate. (S)-Methylmalonate semialdehyde + NAD+ + H2O <=> Methylmalonate + NADH + H+ (R03869, EC 1.2.1.3). Catalysed by aldehyde dehydrogenase (NAD+): RHE_PF00338, RHE_PF00359.
* (S)-Methylmalonate semialdehyde <=> L-3-Aminoisobutanoate. L-Alanine + (S)-Methylmalonate semialdehyde <=> Pyruvate + L-3-Aminoisobutanoate (R04187, EC 2.6.1.18). Catalysed by beta-alanine--pyruvate transaminase: RHE_CH03090, RHE_PF00434.
* 2-Methylpropanoyl-CoA <=> [Dihydrolipoyllysine-residue (2-methylpropanoyl)transferase] S-(2-methylpropanoyl)dihydrolipoyllysine. 2-Methylpropanoyl-CoA + Enzyme N6-(dihydrolipoyl)lysine <=> CoA + [Dihydrolipoyllysine-residue (2-methylpropanoyl)transferase] S-(2-methylpropanoyl)dihydrolipoyllysine (R02662, EC 2.3.1.168). Catalysed by 2-oxoisovalerate dehydrogenase E2 component (dihydrolipoyl transacylase): bkdB.
* Phosphatidylcholine <=> Phosphatidate. Phosphatidylcholine + H2O <=> Phosphatidate + Choline (R01310, EC 3.1.4.4). Catalysed by phospholipase D1/2: RHE_PF00247.
* D-Phenylalanine <=> Phenylpyruvate. D-Phenylalanine + H2O + Quinone <=> Phenylpyruvate + Ammonia + Hydroquinone (R01374, EC 1.4.5.1). Catalysed by D-amino-acid dehydrogenase: dadA (RHE_PF00436).
* Phenylpyruvate <=> 2-Hydroxyphenylacetate. Phenylpyruvate + Oxygen <=> 2-Hydroxyphenylacetate + CO2 (R01372, EC 1.13.11.27). Catalysed by 4-hydroxyphenylpyruvate dioxygenase: RHE_CH01745.
* D-Phenylalanine <=> Phenylpyruvate. D-Phenylalanine + 2-Oxoglutarate <=> Phenylpyruvate + D-Glutamate (R01582, EC 2.6.1.21). Catalysed by D-alanine transaminase: RHE_CH01953.
* 2-Phenylacetamide <=> Phenylacetic acid. 2-Phenylacetamide + H2O <=> Phenylacetic acid + Ammonia (R02540, EC 3.5.1.4). Catalysed by amidase: RHE_PB00103.
* 3-Fumarylpyruvate <=> Fumarate + Pyruvate. 3-Fumarylpyruvate + H2O <=> Fumarate + Pyruvate (R01085, EC 3.7.1.20). Catalysed by fumarylpyruvate hydrolase: RHE_CH02701.
* L-Phenylalanine <=> N-Acetyl-L-phenylalanine. Acetyl-CoA + L-Phenylalanine <=> CoA + N-Acetyl-L-phenylalanine (R00693, EC 2.3.1.53). Catalysed by L-phenylalanine/L-methionine N-acetyltransferase: RHE_CH02834.
* L-Phenylalanine <=> 2-Phenylacetamide. L-Phenylalanine + Oxygen <=> 2-Phenylacetamide + CO2 (R00698, EC 1.11.1.21). Catalysed by catalase-peroxidase: katG (RHE_PF00004).
* L-Phenylalanine <=> L-Tyrosine. Tetrahydrobiopterin + L-Phenylalanine + Oxygen <=> Dihydrobiopterin + L-Tyrosine + H2O (R01795, EC 1.14.16.1). Catalysed by phenylalanine-4-hydroxylase: phhA (RHE_CH01742).
* L-Tyrosine + 3,4-Dihydroxy-L-phenylalanine <=> Dopaquinone. 3,4-Dihydroxy-L-phenylalanine + L-Tyrosine + Oxygen <=> Dopaquinone + 3,4-Dihydroxy-L-phenylalanine + H2O (R02078, EC 1.14.18.1). Catalysed by tyrosinase: RHE_PD00076.
* Mandelonitrile <=> Prunasin. Prunasin + H2O <=> Mandelonitrile + D-Glucose (R02558, EC 3.2.1.21). Catalysed by beta-glucosidase: RHE_PD00043, bglSf (RHE_PF00473); beta-glucosidase: bglSch (RHE_CH03640).
* Prunasin <=> Amygdalin. Prunasin + D-Glucose <=> Amygdalin + H2O (R02985, EC 3.2.1.21). Catalysed by beta-glucosidase: RHE_PD00043, bglSf; beta-glucosidase: bglSch.
* Isoquercitrin <=> Rutin. Rutin + H2O <=> Isoquercitrin + beta-L-Rhamnose (R13063, EC 3.2.1.40). Catalysed by alpha-L-rhamnosidase: RHE_PC00040.
* Quercetin <=> Isoquercitrin. Isoquercitrin + H2O <=> Quercetin + beta-D-Glucose (R13065, EC 3.2.1.21). Catalysed by beta-glucosidase: RHE_PD00043, bglSf; beta-glucosidase: bglSch.
* 4-Coumaryl alcohol <=> p-Hydroxyphenyl lignin (R04007, EC 1.11.1.21). Catalysed by catalase-peroxidase: katG.
* Coniferyl alcohol <=> Guaiacyl lignin (R02596, EC 1.11.1.21). Catalysed by catalase-peroxidase: katG.
* Sinapyl alcohol <=> Syringyl lignin (R03919, EC 1.11.1.21). Catalysed by catalase-peroxidase: katG.
* Itaconate <=> Itaconyl-CoA. ATP + Itaconate + CoA <=> ADP + Orthophosphate + Itaconyl-CoA (R02404, EC 6.2.1.5). Catalysed by succinyl-CoA synthetase alpha subunit: sucD; succinyl-CoA synthetase beta subunit: sucC.
* Glycerone phosphate <=> Methylglyoxal. Glycerone phosphate <=> Methylglyoxal + Orthophosphate (R01016, EC 4.2.3.3). Catalysed by methylglyoxal synthase: mgsA (RHE_CH00173).
* 2-Deoxy-5-keto-D-gluconic acid 6-phosphate <=> 2-Deoxy-5-keto-D-gluconic acid. 2-Deoxy-5-keto-D-gluconic acid + ATP <=> 2-Deoxy-5-keto-D-gluconic acid 6-phosphate + ADP (R05661, EC 2.7.1.92). Catalysed by 5-dehydro-2-deoxygluconokinase: iolC (RHE_CH01344).
* D-Fructose 6-phosphate <=> D-Fructose 1,6-bisphosphate. Diphosphate + D-Fructose 6-phosphate <=> Orthophosphate + D-Fructose 1,6-bisphosphate (R00764, EC 2.7.1.90). Catalysed by diphosphate-dependent phosphofructokinase: pfk (RHE_CH02862).
* D-Ribulose 5-phosphate <=> D-Ribulose. ATP + D-Ribulose <=> ADP + D-Ribulose 5-phosphate (R01526, EC 2.7.1.47). Catalysed by D-ribulokinase: rtlK (RHE_CH02747), RHE_CH03676.
* D-Ribulose <=> Ribitol. Ribitol + NAD+ <=> D-Ribulose + NADH + H+ (R01895, EC 1.1.1.56). Catalysed by ribitol 2-dehydrogenase: RHE_PC00223, RHE_PE00178, rdh (RHE_PF00005).
* GTP <=> GMP. GTP + H2O <=> GMP + Diphosphate (R00426, EC 3.6.1.9). Catalysed by nucleoside triphosphate diphosphatase: mazG.
* GTP <=> Guanosine 3'-diphosphate 5'-triphosphate. ATP + GTP <=> AMP + Guanosine 3'-diphosphate 5'-triphosphate (R00429, EC 2.7.6.5). Catalysed by GTP diphosphokinase / guanosine-3',5'-bis(diphosphate) 3'-diphosphatase: relA (RHE_CH01385).
* Guanosine 3'-diphosphate 5'-triphosphate <=> Guanosine 3',5'-bis(diphosphate). Guanosine 3'-diphosphate 5'-triphosphate + H2O <=> Guanosine 3',5'-bis(diphosphate) + Orthophosphate (R03409, EC 3.6.1.11, 3.6.1.40). Catalysed by exopolyphosphatase / guanosine-5'-triphosphate,3'-diphosphate pyrophosphatase: ppx1 (RHE_CH00788), ppx2 (RHE_CH01492).
* Guanosine 3',5'-bis(diphosphate) <=> GDP. Guanosine 3',5'-bis(diphosphate) + H2O <=> GDP + Diphosphate (R00336, EC 3.1.7.2). Catalysed by GTP diphosphokinase / guanosine-3',5'-bis(diphosphate) 3'-diphosphatase: relA.
* GDP <=> GTP. GTP + Pyruvate <=> GDP + Phosphoenolpyruvate (R00430, EC 2.7.1.40). Catalysed by pyruvate kinase: pykA.
* GTP <=> 3',5'-Cyclic GMP. GTP <=> 3',5'-Cyclic GMP + Diphosphate (R00434, EC 4.6.1.1). Catalysed by adenylate cyclase: RHE_CH01194, cyaB (RHE_CH01494), RHE_CH02138, RHE_CH02180, RHE_CH02493, RHE_CH02560, RHE_CH02684, cyaK (RHE_CH02696), RHE_CH02959, cyaFch2 (RHE_CH03586), cyaD (RHE_CH03605), RHE_CH03606, cyaG1 (RHE_CH03700), cyaG2 (RHE_CH03714), cyaA (RHE_PE00043), cyaCe (RHE_PE00049), RHE_PE00177.
* Guanine <=> GMP. GMP + Diphosphate <=> Guanine + 5-Phospho-alpha-D-ribose 1-diphosphate (R01229, EC 2.4.2.22, 2.4.2.8). Catalysed by hypoxanthine phosphoribosyltransferase: hpt (RHE_CH03800); xanthine phosphoribosyltransferase: gpt (RHE_CH01754).
* Xanthine <=> Xanthosine 5'-phosphate. Xanthosine 5'-phosphate + Diphosphate <=> Xanthine + 5-Phospho-alpha-D-ribose 1-diphosphate (R02142, EC 2.4.2.22, 2.4.2.8). Catalysed by hypoxanthine phosphoribosyltransferase: hpt; xanthine phosphoribosyltransferase: gpt.
* Xanthosine 5'-phosphate <=> Xanthosine. Xanthosine 5'-phosphate + H2O <=> Xanthosine + Orthophosphate (R02719, EC 3.1.3.5). Catalysed by 5'/3'-nucleotidase: surE; 5'-nucleotidase / UDP-sugar diphosphatase: RHE_CH03555.
* Xanthosine <=> Xanthine. Xanthosine + Orthophosphate <=> Xanthine + alpha-D-Ribose 1-phosphate (R02297, EC 2.4.2.1). Catalysed by purine-nucleoside phosphorylase: deoD.
* dGTP <=> dGMP. dGTP + H2O <=> dGMP + Diphosphate (R01855, EC 3.6.1.-). Catalysed by XTP/dITP diphosphohydrolase: RHE_CH00361.
* dGTP <=> Deoxyguanosine. dGTP + H2O <=> Deoxyguanosine + Triphosphate (R01856, EC 3.1.5.1). Catalysed by dGTPase: dgt (RHE_CH01817).
* Deoxyguanosine <=> dGMP. dGMP + H2O <=> Deoxyguanosine + Orthophosphate (R01968, EC 3.1.3.5, 3.1.3.89). Catalysed by 5'/3'-nucleotidase: surE; 5'-nucleotidase: RHE_CH01403; 5'-nucleotidase / UDP-sugar diphosphatase: RHE_CH03555.
* Deoxyguanosine <=> Guanine. Deoxyguanosine + Orthophosphate <=> Guanine + 2-Deoxy-D-ribose 1-phosphate (R01969, EC 2.4.2.1). Catalysed by purine-nucleoside phosphorylase: deoD.
* Dihydrofolate <=> Folate. Dihydrofolate + NAD+ <=> Folate + NADH + H+ (R02235, EC 1.5.1.3). Catalysed by dihydrofolate reductase: folA.
* Folate <=> Tetrahydrofolate. Tetrahydrofolate + 2 NAD+ <=> Folate + 2 NADH + 2 H+ (R00937, EC 1.5.1.3). Catalysed by dihydrofolate reductase: folA.
* Tetrahydrofolate <=> 10-Formyltetrahydrofolate. 10-Formyltetrahydrofolate + H2O <=> Formate + Tetrahydrofolate (R00944, EC 3.5.1.10). Catalysed by formyltetrahydrofolate deformylase: purUch (RHE_CH00225), purUe (RHE_PE00417).
* Folinic acid <=> 5,10-Methenyltetrahydrofolate. ATP + Folinic acid + H+ <=> ADP + Orthophosphate + 5,10-Methenyltetrahydrofolate (R02301, EC 6.3.3.2). Catalysed by 5-formyltetrahydrofolate cyclo-ligase: RHE_CH03471.
* Tetrahydrofolate <=> 10-Formyltetrahydrofolate. L-Methionyl-tRNA + 10-Formyltetrahydrofolate <=> Tetrahydrofolate + N-Formylmethionyl-tRNA (R03940, EC 2.1.2.9). Catalysed by methionyl-tRNA formyltransferase: fmt (RHE_CH00414).
* Tetrahydrofolate <=> 5,10-Methenyltetrahydrofolate. 5'-Phosphoribosylglycinamide + 5,10-Methenyltetrahydrofolate + H2O <=> 5'-Phosphoribosyl-N-formylglycinamide + Tetrahydrofolate (R04326, EC 2.1.2.2). Catalysed by phosphoribosylglycinamide formyltransferase 1: purN.
* Folate <=> Tetrahydrofolate. Tetrahydrofolate + 2 NADP+ <=> Folate + 2 NADPH + 2 H+ (R00940, EC 1.5.1.3). Catalysed by dihydrofolate reductase: folA.
* Dihydrofolate <=> Folate. Dihydrofolate + NADP+ <=> Folate + NADPH + H+ (R02236, EC 1.5.1.3). Catalysed by dihydrofolate reductase: folA.
* L-Methionine <=> Methanethiol. O-Acetyl-L-homoserine + Methanethiol <=> L-Methionine + Acetate (R00651, EC 2.5.1.49). Catalysed by O-acetylhomoserine (thiol)-lyase: RHE_CH01577.
* Thiosulfate <=> Sulfite. Thiosulfate + Cyanide ion <=> Sulfite + Thiocyanate (R01931, EC 2.8.1.1). Catalysed by thiosulfate/3-mercaptopyruvate sulfurtransferase: sseA.
* AMP <=> Adenine. AMP + H2O <=> Adenine + D-Ribose 5-phosphate (R00182, EC 3.2.2.4). Catalysed by AMP nucleosidase: amn (RHE_CH01327).
* Adenosine <=> Adenine. Adenosine + Orthophosphate <=> Adenine + alpha-D-Ribose 1-phosphate (R01561, EC 2.4.2.1). Catalysed by purine-nucleoside phosphorylase: deoD; purine-nucleoside/S-methyl-5'-thioadenosine phosphorylase / adenosine deaminase: RHE_CH03020.
* AMP <=> Adenine. AMP + Diphosphate <=> Adenine + 5-Phospho-alpha-D-ribose 1-diphosphate (R00190, EC 2.4.2.7). Catalysed by adenine phosphoribosyltransferase: aptch (RHE_CH03035), RHE_PD00341.
* ATP <=> AMP. ATP + H2O <=> AMP + Diphosphate (R00087, EC 3.6.1.9). Catalysed by nucleoside triphosphate diphosphatase: mazG.
* ATP <=> 3',5'-Cyclic AMP. ATP <=> 3',5'-Cyclic AMP + Diphosphate (R00089, EC 4.6.1.1). Catalysed by adenylate cyclase: RHE_CH01194, cyaB, RHE_CH02138, RHE_CH02180, RHE_CH02493, RHE_CH02560, RHE_CH02684, cyaK, RHE_CH02959, cyaFch2, cyaD, RHE_CH03606, cyaG1, cyaG2, cyaA, cyaCe, RHE_PE00177.
* dATP <=> dADP. dATP + Pyruvate <=> dADP + Phosphoenolpyruvate (R01138, EC 2.7.1.40). Catalysed by pyruvate kinase: pykA.
* dADP <=> dAMP. ATP + dAMP <=> ADP + dADP (R01547, EC 2.7.4.3). Catalysed by adenylate kinase: adk.
* dAMP <=> Deoxyadenosine. dAMP + H2O <=> Deoxyadenosine + Orthophosphate (R02088, EC 3.1.3.5, 3.1.3.89). Catalysed by 5'/3'-nucleotidase: surE; 5'-nucleotidase: RHE_CH01403; 5'-nucleotidase / UDP-sugar diphosphatase: RHE_CH03555.
* Deoxyadenosine <=> Deoxyinosine. Deoxyadenosine + H2O <=> Deoxyinosine + Ammonia (R02556, EC 3.5.4.4). Catalysed by adenosine deaminase: add.
* Deoxyadenosine <=> Adenine. Deoxyadenosine + Orthophosphate <=> Adenine + 2-Deoxy-D-ribose 1-phosphate (R02557, EC 2.4.2.1). Catalysed by purine-nucleoside phosphorylase: deoD.
* Methanesulfonic acid <=> Sulfite. Methanesulfonic acid + Reduced FMN + Oxygen <=> FMN + Sulfite + H2O + Formaldehyde (R10206, EC 1.14.14.34, 1.14.14.5). Catalysed by FMN reductase: RHE_PC00012, RHE_PD00120; alkanesulfonate monooxygenase: ssuD (RHE_CH02432), RHE_PC00151.
* L-Methionine <=> Methanethiol. L-Methionine + H2O <=> Methanethiol + Ammonia + 2-Oxobutanoate (R00654, EC 4.4.1.11). Catalysed by methionine-gamma-lyase: mdeAf (RHE_PF00019).
* Cob(II)yrinate a,c diamide <=> Cob(I)yrinate a,c diamide. 2 Cob(II)yrinate a,c diamide + Reduced FMN <=> 2 Cob(I)yrinate a,c diamide + FMN + 2 H+ (R05218, EC 1.16.8.-). Catalysed by cob(II)yrinic acid a,c-diamide reductase: RHE_CH02268.
* Cob(I)yrinate a,c diamide <=> Adenosyl cobyrinate a,c diamide. Cob(I)yrinate a,c diamide + ATP <=> Adenosyl cobyrinate a,c diamide + Triphosphate (R05220, EC 2.5.1.17). Catalysed by cob(I)alamin adenosyltransferase: RHE_CH03790; cob(I)alamin adenosyltransferase: cobO.
* 1-(5'-Phosphoribosyl)-5-amino-4-imidazolecarboxamide <=> 5-Amino-4-imidazolecarboxyamide. 1-(5'-Phosphoribosyl)-5-amino-4-imidazolecarboxamide + Diphosphate <=> 5-Amino-4-imidazolecarboxyamide + 5-Phospho-alpha-D-ribose 1-diphosphate (R04378, EC 2.4.2.7). Catalysed by adenine phosphoribosyltransferase: aptch, RHE_PD00341.
* Hypoxanthine <=> Adenine. Adenine + H2O <=> Hypoxanthine + Ammonia (R01244, EC 3.5.4.2). Catalysed by adenine deaminase: adeC1 (RHE_CH03094), adeC2 (RHE_CH03420).
* Hypoxanthine <=> Deoxyinosine. Deoxyinosine + Orthophosphate <=> Hypoxanthine + 2-Deoxy-D-ribose 1-phosphate (R02748, EC 2.4.2.1). Catalysed by purine-nucleoside phosphorylase: deoD.
* IMP <=> Hypoxanthine. IMP + Diphosphate <=> Hypoxanthine + 5-Phospho-alpha-D-ribose 1-diphosphate (R01132, EC 2.4.2.8). Catalysed by hypoxanthine phosphoribosyltransferase: hpt.
* Dimethylallyl diphosphate <=> tRNA containing 6-isopentenyladenosine. Dimethylallyl diphosphate + tRNA adenine <=> Diphosphate + tRNA containing 6-isopentenyladenosine (R01122, EC 2.5.1.75). Catalysed by tRNA dimethylallyltransferase: miaA (RHE_CH02793).
* 3-Methyl-2-oxobutanoic acid <=> [Dihydrolipoyllysine-residue (2-methylpropanoyl)transferase] S-(2-methylpropanoyl)dihydrolipoyllysine. 3-Methyl-2-oxobutanoic acid + Enzyme N6-(lipoyl)lysine <=> [Dihydrolipoyllysine-residue (2-methylpropanoyl)transferase] S-(2-methylpropanoyl)dihydrolipoyllysine + CO2 (R01701, EC 1.2.4.4). Catalysed by 2-oxoisovalerate dehydrogenase E1 component subunit alpha: bkDa1; 2-oxoisovalerate dehydrogenase E1 component subunit beta: bkDa2.
* 2-Oxobutanoate <=> 2-(alpha-Hydroxypropyl)thiamine diphosphate. 2-Oxobutanoate + Thiamin diphosphate <=> 2-(alpha-Hydroxypropyl)thiamine diphosphate + CO2 (R10996, EC 1.2.4.4). Catalysed by 2-oxoisovalerate dehydrogenase E1 component subunit alpha: bkDa1; 2-oxoisovalerate dehydrogenase E1 component subunit beta: bkDa2.
* 2-(alpha-Hydroxypropyl)thiamine diphosphate <=> Enzyme N6-(S-propyldihydrolipoyl)lysine. 2-(alpha-Hydroxypropyl)thiamine diphosphate + Enzyme N6-(lipoyl)lysine <=> Enzyme N6-(S-propyldihydrolipoyl)lysine + Thiamin diphosphate (R10997, EC 1.2.4.4). Catalysed by 2-oxoisovalerate dehydrogenase E1 component subunit alpha: bkDa1; 2-oxoisovalerate dehydrogenase E1 component subunit beta: bkDa2.
* (S)-3-Methyl-2-oxopentanoic acid <=> [Dihydrolipoyllysine-residue (2-methylpropanoyl)transferase] S-(2-methylbutanoyl)dihydrolipoyllysine. (S)-3-Methyl-2-oxopentanoic acid + Enzyme N6-(lipoyl)lysine <=> [Dihydrolipoyllysine-residue (2-methylpropanoyl)transferase] S-(2-methylbutanoyl)dihydrolipoyllysine + CO2 (R04225, EC 1.2.4.4). Catalysed by 2-oxoisovalerate dehydrogenase E1 component subunit alpha: bkDa1; 2-oxoisovalerate dehydrogenase E1 component subunit beta: bkDa2.
* (S)-2-Methylbutanoyl-CoA <=> [Dihydrolipoyllysine-residue (2-methylpropanoyl)transferase] S-(2-methylbutanoyl)dihydrolipoyllysine. (S)-2-Methylbutanoyl-CoA + Enzyme N6-(dihydrolipoyl)lysine <=> CoA + [Dihydrolipoyllysine-residue (2-methylpropanoyl)transferase] S-(2-methylbutanoyl)dihydrolipoyllysine (R03174, EC 2.3.1.168). Catalysed by 2-oxoisovalerate dehydrogenase E2 component (dihydrolipoyl transacylase): bkdB.
* alpha-D-Glucose <=> D-Fructose (R00878, EC 5.3.1.5). Catalysed by xylose isomerase: xylA (RHE_CH03648).
* D-Fructose <=> D-Fructose 6-phosphate. ATP + D-Fructose <=> ADP + D-Fructose 6-phosphate (R00760, EC 2.7.1.4). Catalysed by fructokinase: frk (RHE_CH00475).
* D-Fructose 1-phosphate <=> Glycerone phosphate. D-Fructose 1-phosphate <=> Glycerone phosphate + D-Glyceraldehyde (R02568, EC 4.1.2.13). Catalysed by fructose-bisphosphate aldolase, class I: fbaB.
